One subsystem of Path2Models BMID000000141741, a genome-scale metabolic model of Salmonella enterica subsp. enterica serovar Typhi str. CT18: 4 reactions and 4 genes.
The model assigns no subsystems; reactions are grouped by the KEGG pathway of their KEGG reaction, so a group may be only a fragment of its pathway. Arrows are two-way because the pipeline did not curate directions.

1. 3-methylcrotonyl-CoA:acetyl-CoA C-acyltransferase, EC 2.3.1.16
   CoA + 5-methyl-3-oxo-4-hexenoyl-CoA <-> acetyl-CoA(4-) + 3-methylbut-2-enoyl-CoA  (intracellular)
   Genes: STY2621 or STY3578

2. 7-methyl-3-oxo-6-octenoyl-CoA:acetyl-CoA C-acyltransferase, EC 2.3.1.-, 2.3.1.16
   CoA + 7-methyl-3-oxooct-6-enoyl-CoA OK <-> acetyl-CoA(4-) + 5-methylhex-4-enoyl-CoA  (intracellular)
   Genes: STY2621 or STY3578

3. 3-hydroxy-5-methylhex-4-enoyl-CoA:NAD+ oxidoreductase, EC 1.1.1.35
   H(+) + NADH(2-) + 5-methyl-3-oxo-4-hexenoyl-CoA <-> 3-hydroxy-5-methylhex-4-enoyl-CoA + NAD(+)  (intracellular)
   Genes: STY2620 or STY3577

4. 3-hydroxy-5-methylhex-4-enoyl-CoA hydro-lyase, EC 4.2.1.-, 4.2.1.17
   H2O + (2E)-5-methylhexa-2,4-dienoyl-CoA <-> 3-hydroxy-5-methylhex-4-enoyl-CoA  (intracellular)
   Genes: STY2620 or STY3577

Genes: STY2621, STY3578, STY2620, STY3577

Subsystem: Geraniol degradation